pentose phosphate pathway (non-oxidative branch) in Lactiplantibacillus plantarum WCFS1
Subsystem of LPL_RA7 (Devlin-Moyer/macaw), a genome-scale metabolic model of Lactiplantibacillus plantarum WCFS1. It holds 4 reactions and 5 genes.

1. transketolase;D-fructose 6-phosphate:D-glyceraldehyde-3-phosphate glycolaldehydetransferase, EC 2.2.1.1
   D-erythrose 4-phosphate + D-xylulose 5-phosphate <-> beta-D-fructofuranose 6-phosphate + D-glyceraldehyde 3-phosphate  (system)
   Genes: lp_1083 or lp_3135 or lp_3538

2. sedoheptulose-7-phosphate:D-glyceraldehyde-3-phosphate glycoaldehyde transferase;transketolase, EC 2.2.1.1
   Sedoheptulose7-phosphate + D-glyceraldehyde 3-phosphate <-> ribose-5-phosphate + D-xylulose 5-phosphate  (system)
   Genes: lp_1083 or lp_3135 or lp_3538

3. ribose-5-phosphate isomerase A;ribose 5-phosphate isomerase, EC 5.3.1.6
   ribose-5-phosphate <-> D-ribulose 5-phosphate  (system)
   Genes: lp_0602

4. ribulose phosphate 3-epimerase;ribulose-phosphate 3-epimerase;pentose-5-phosphate 3-epimerase, EC 5.1.3.1
   D-ribulose 5-phosphate <-> D-xylulose 5-phosphate  (system)
   Genes: lp_1621

Genes: lp_1083, lp_3135, lp_3538, lp_1621, lp_0602